# Cardiolipin Biosynthesis CL(16:0/18:1(9Z)/22:5(4Z,7Z,10Z,13Z,16Z)/18:1(9Z)) (SMP0077446, PW078462)

Organism: Bos taurus
Category: Metabolic

## Description
Cardiolipin (CL) is an important component of the inner mitochondrial membrane where it constitutes about 20% of the total lipid composition. It is essential for the optimal function of numerous enzymes that are involved in mitochondrial energy metabolism. (Wikipedia) Cardiolipin biosynthesis occurs mainly in the mitochondria, but there also exists an alternative synthesis route for CDP-diacylglycerol that takes place in the endoplasmic reticulum. This second route may supplement this pathway. All membrane-localized enzymes are coloured dark green in the image. First, dihydroxyacetone phosphate (or glycerone phosphate) from glycolysis is used by the cytosolic enzyme glycerol-3-phosphate dehydrogenase [NAD(+)] to synthesize sn-glycerol 3-phosphate. Second, the mitochondrial outer membrane enzyme glycerol-3-phosphate acyltransferase esterifies an acyl-group to the sn-1 position of sn-glycerol 3-phosphate to form 1-acyl-sn-glycerol 3-phosphate (lysophosphatidic acid or LPA). Third, the enzyme 1-acyl-sn-glycerol-3-phosphate acyltransferase converts LPA into phosphatidic acid (PA or 1,2-diacyl-sn-glycerol 3-phosphate) by esterifying an acyl-group to the sn-2 position of the glycerol backbone. PA is then transferred to the inner mitochondrial membrane to continue cardiolipin synthesis. Fourth, magnesium-dependent phosphatidate cytidylyltransferase catalyzes the conversion of PA into CDP-diacylglycerol. Fifth, CDP-diacylglycerol--glycerol-3-phosphate 3-phosphatidyltransferase synthesizes phosphatidylglycerophosphate (PGP). Sixth, phosphatidylglycerophosphatase and protein-tyrosine phosphatase dephosphorylates PGP to form phosphatidylglycerol (PG). Last, cardiolipin synthase catalyzes the synthesis of cardiolipin by transferring a phosphatidyl group from a second CDP-diacylglycerol to PG. It requires a divalent metal cation cofactor.

## Steps
1. NADH + Dihydroxyacetone phosphate + Hydrogen Ion => NAD + Glycerol 3-phosphate; catalysed by Glycerol-3-phosphate dehydrogenase [NAD(+)], cytoplasmic (GPD1)
2. Palmityl-CoA + Glycerol 3-phosphate => Coenzyme A + LPA(16:0/0:0); catalysed by Dihydroxyacetone phosphate acyltransferase (GNPAT)
3. Oleoyl-CoA + LPA(16:0/0:0) => Coenzyme A + PA(16:0/18:1(9Z)); catalysed by 1-acyl-sn-glycerol-3-phosphate acyltransferase delta (AGPAT4)
4. Transport: PA(16:0/18:1(9Z)) [Mitochondrial Outer Membrane] => PA(16:0/18:1(9Z)) [Mitochondrial Inner Membrane]
5. PA(16:0/18:1(9Z)) + Cytidine triphosphate => CDP-DG(16:0/18:1(9Z)) + Pyrophosphate; catalysed by Phosphatidate cytidylyltransferase 2 (CDS2); EC 2.7.7.41
6. CDP-DG(16:0/18:1(9Z)) + Glycerol 3-phosphate => Cytidine monophosphate + PGP(16:0/18:1(9Z)); catalysed by CDP-diacylglycerol--glycerol-3-phosphate 3-phosphatidyltransferase, mitochondrial (PGS1); EC 2.7.8.5
7. Water + PGP(16:0/18:1(9Z)) => PG(16:0/18:1(9Z)) + Phosphate; catalysed by Protein tyrosine phosphatase, mitochondrial 1 (PTPMT1)
8. CDP-DG(22:5(4Z,7Z,10Z,13Z,16Z)/18:1(9Z)) + PG(16:0/18:1(9Z)) => Cytidine monophosphate + CL(16:0/18:1(9Z)/22:5(4Z,7Z,10Z,13Z,16Z)/18:1(9Z)); catalysed by CRLS1 protein (CRLS1)

## Linked pathways
Glycolysis via Dihydroxyacetone phosphate

## Proteins
Glycerol-3-phosphate dehydrogenase [NAD(+)], cytoplasmic (GPD1, Q5EA88); Phosphatidate cytidylyltransferase 2 (CDS2, A0JNC1); Dihydroxyacetone phosphate acyltransferase (GNPAT, A4IF87); CDP-diacylglycerol--glycerol-3-phosphate 3-phosphatidyltransferase, mitochondrial (PGS1, Q2KJ28); CRLS1 protein (CRLS1, A5PJS7); Protein tyrosine phosphatase, mitochondrial 1 (PTPMT1, Q2NKZ7); 1-acyl-sn-glycerol-3-phosphate acyltransferase delta (AGPAT4, Q5E9R2)

## Metabolites
CDP-DG(16:0/18:1(9Z)); CDP-DG(22:5(4Z,7Z,10Z,13Z,16Z)/18:1(9Z)); CL(16:0/18:1(9Z)/22:5(4Z,7Z,10Z,13Z,16Z)/18:1(9Z)); Coenzyme A; Cytidine monophosphate; Cytidine triphosphate; Dihydroxyacetone phosphate; Glycerol 3-phosphate; Hydrogen Ion; LPA(16:0/0:0); NAD; NADH; Oleoyl-CoA; PA(16:0/18:1(9Z)); PG(16:0/18:1(9Z)); PGP(16:0/18:1(9Z)); Palmityl-CoA; Phosphate; Pyrophosphate; Water